panAcidaminococcus_intestini (opencobra/cobratoolbox): Butanoate metabolism
Organism: Acidaminococcus intestini RyC-MR95
15 reactions and 10 genes.

reaction | equation | compartment | EC | gene rule | PMID
2HYDOGDH: 2-hydroxyglutarate dehydrogenase | 2-Oxoglutarate + proton + Nicotinamide adenine dinucleotide - reduced <-> 2-hydroxyglutarate + Nicotinamide adenine dinucleotide | cytosol | - | - | -
2HYDOGCOAT: (E)-Glutaconate CoA-transferase (2-hydroxyglutarate) | 2-hydroxyglutarate + Acetyl-CoA + proton <-> 2-hydroxyglutaryl-CoA + Acetate | cytosol | - | - | -
2HYDOGCOAD: 2-hydroxyglutaryl-CoA dehydratase | 2-hydroxyglutaryl-CoA -> Glutaconoyl-CoA + Water | cytosol | - | - | -
GLUTACCOADC: Glutaconyl-CoA decarboxylase | Glutaconoyl-CoA [cytosol] + Sodium [cytosol] -> crotonoyl-CoA(4-) [cytosol] + Carbon dioxide [cytosol] + Sodium [extracellular space] | several | - | - | -
3BTCOAI: Vinylacetyl-CoA delta3-delta2-isomerase | 3-Butenoyl-CoA <-> crotonoyl-CoA(4-) | cytosol | - | 568816.8.peg.2008 | -
ACOAD1: acyl-CoA dehydrogenase (butanoyl-CoA) | crotonoyl-CoA(4-) + proton + Nicotinamide adenine dinucleotide - reduced <-> Butanoyl-CoA + Nicotinamide adenine dinucleotide | cytosol | 1.3.1.44, 1.3.1.9, 1.3.99.2 | 568816.8.peg.482 or 568816.8.peg.710 or 568816.8.peg.468 | -
BTCOAACCOAT: Butyryl-CoA:acetate CoA-transferase | Acetate + Butanoyl-CoA -> Acetyl-CoA + Butyrate | cytosol | - | - | -
GLUTARCOAT: (E)-Glutaconate CoA-transferase (glutarate) | Acetyl-CoA + Glutarate <-> Acetate + glutaryl-CoA(5-) | cytosol | - | - | -
GLUTCOADH: Glutaryl-CoA dehydrogenase | Flavin adenine dinucleotide oxidized + glutaryl-CoA(5-) + proton -> Flavin adenine dinucleotide reduced + Glutaconoyl-CoA | cytosol | - | - | -
BUTKr: Butyrate kinase, reversible | ATP + Butyrate <-> ADP + Butanoyl phosphate | cytosol | 2.7.2.7 | 568816.8.peg.1073 | -
PBUTT: Phosphate butyryltransferase (EC 2.3.1.19) | Butanoyl-CoA + hydrogenphosphate <-> Butanoyl phosphate + Coenzyme A | cytosol | 2.3.1.19 | 568816.8.peg.1071 | -
3HBCD: 3-hydroxybutyryl-CoA dehydratase | 4-Hydroxybutyryl-CoA <-> 3-Butenoyl-CoA + Water | cytosol | - | 568816.8.peg.2008 | -
HMGL: Hydroxymethylglutaryl-CoA lyase | Hydroxymethylglutaryl-CoA -> Acetoacetate + Acetyl-CoA | cytosol | 4.1.3.4 | 568816.8.peg.31 | -
MALDDH: malate decarboxylating oxidoreductase (decarboxylating) | D-Malate + Nicotinamide adenine dinucleotide -> Carbon dioxide + Nicotinamide adenine dinucleotide - reduced + Pyruvate | cytosol | 1.1.1.83 | 568816.8.peg.550 and 568816.8.peg.550 | -
PHPB2: acetoacetyl-CoA reductase | Acetoacetyl-CoA + proton + Nicotinamide adenine dinucleotide phosphate - reduced <-> (S)-3-hydroxybutanoyl-CoA(4-) + Nicotinamide adenine dinucleotide phosphate | cytosol | - | 568816.8.peg.711 or 568816.8.peg.1250 | -

Genes: 568816.8.peg.2008, 568816.8.peg.482, 568816.8.peg.710, 568816.8.peg.468, 568816.8.peg.1073, 568816.8.peg.31, 568816.8.peg.550, 568816.8.peg.1071, 568816.8.peg.711, 568816.8.peg.1250